A KEGG organism pathway
Organism: Variovorax sp. PAMC28562 (Prokaryotes > Bacteria > Betaproteobacteria > Variovorax) (part 3 of 8)
The steps and any description are KEGG's general ones. This genome's genes are matched to them by orthology.

## Reaction sequence 24
7) Xanthine <=> Urate. Xanthine + NAD+ + H2O <=> Urate + NADH + H+ (R02103, EC 1.17.1.4). Catalysed by xanthine dehydrogenase YagR molybdenum-binding subunit: H7F36_10695; xanthine dehydrogenase YagS FAD-binding subunit: H7F36_10700; xanthine dehydrogenase small subunit: xdhA; xanthine dehydrogenase large subunit: xdhB; xanthine dehydrogenase YagT iron-sulfur-binding subunit: paoA.

## Reaction sequence 25
1) IMP <=> Xanthosine 5'-phosphate. IMP + NAD+ + H2O <=> Xanthosine 5'-phosphate + NADH + H+ (R01130, EC 1.1.1.205). Catalysed by IMP dehydrogenase: guaB (H7F36_17875).
2) Xanthosine 5'-phosphate <=> GMP. ATP + Xanthosine 5'-phosphate + Ammonia <=> AMP + Diphosphate + GMP (R01230, EC 6.3.5.2). Catalysed by GMP synthase (glutamine-hydrolysing): guaA (H7F36_17870). Alternatively: ATP + Xanthosine 5'-phosphate + L-Glutamine + H2O <=> AMP + Diphosphate + GMP + L-Glutamate (R01231, EC 6.3.5.2). Catalysed by GMP synthase (glutamine-hydrolysing): guaA.
3) GMP <=> GDP. ATP + GMP <=> ADP + GDP (R00332, EC 2.7.4.8). Catalysed by guanylate kinase: gmk (H7F36_01185).
4) GDP <=> GTP. ATP + GDP <=> ADP + GTP (R00330, EC 2.7.4.6). Catalysed by nucleoside-diphosphate kinase: ndk.

## Reaction sequence 26
1) UMP <=> UDP. ATP + UMP <=> ADP + UDP (R00158, EC 2.7.4.22). Catalysed by uridylate kinase: H7F36_18770.
2) UDP <=> UTP. ATP + UDP <=> ADP + UTP (R00156, EC 2.7.4.6). Catalysed by nucleoside-diphosphate kinase: ndk.
3) UTP <=> CTP. ATP + UTP + Ammonia <=> ADP + Orthophosphate + CTP (R00571, EC 6.3.4.2). Catalysed by CTP synthase: H7F36_14020. Alternatively: ATP + UTP + L-Glutamine + H2O <=> ADP + Orthophosphate + CTP + L-Glutamate (R00573, EC 6.3.4.2). Catalysed by CTP synthase: H7F36_14020.
4) CTP <=> CDP. ATP + CDP <=> ADP + CTP (R00570, EC 2.7.4.6). Catalysed by nucleoside-diphosphate kinase: ndk.

## Reaction sequence 27
1) L-Tyrosine <=> 3-(4-Hydroxyphenyl)pyruvate. L-Tyrosine + 2-Oxoglutarate <=> 3-(4-Hydroxyphenyl)pyruvate + L-Glutamate (R00734, EC 2.6.1.57, 2.6.1.9). Catalysed by histidinol-phosphate aminotransferase: H7F36_10105, H7F36_19015, H7F36_21380; aromatic-amino-acid transaminase: H7F36_20440.
2) 3-(4-Hydroxyphenyl)pyruvate <=> Homogentisate. 3-(4-Hydroxyphenyl)pyruvate + Oxygen <=> Homogentisate + CO2 (R02521, EC 1.13.11.27). Catalysed by 4-hydroxyphenylpyruvate dioxygenase: hppD (H7F36_19920).
3) Homogentisate <=> 4-Maleylacetoacetate. Homogentisate + Oxygen <=> 4-Maleylacetoacetate (R02519, EC 1.13.11.5). Catalysed by homogentisate 1,2-dioxygenase: H7F36_04380.
4) 4-Maleylacetoacetate <=> 4-Fumarylacetoacetate (R03181, EC 5.2.1.2). Catalysed by maleylacetoacetate isomerase: maiA (H7F36_20580).
5) 4-Fumarylacetoacetate <=> Acetoacetate + Fumarate. Acetoacetate + Fumarate <=> 4-Fumarylacetoacetate + H2O (R01364, EC 3.7.1.2). Catalysed by fumarylacetoacetase: fahA (H7F36_04375).

## Reaction sequence 28
1) L-Histidine <=> Urocanate. L-Histidine <=> Urocanate + Ammonia (R01168, EC 4.3.1.3). Catalysed by histidine ammonia-lyase: hutH (H7F36_06210).
2) Urocanate <=> 4-Imidazolone-5-propanoate. 4-Imidazolone-5-propanoate <=> Urocanate + H2O (R02914, EC 4.2.1.49). Catalysed by urocanate hydratase: H7F36_06215.
3) 4-Imidazolone-5-propanoate <=> N-Formimino-L-glutamate. 4-Imidazolone-5-propanoate + H2O <=> N-Formimino-L-glutamate (R02288, EC 3.5.2.7). Catalysed by imidazolonepropionase: H7F36_06250.
4) N-Formimino-L-glutamate <=> N-Formyl-L-glutamate. N-Formimino-L-glutamate + H2O <=> N-Formyl-L-glutamate + Ammonia (R02286, EC 3.5.3.13). Catalysed by formimidoylglutamate deiminase: H7F36_06255.
5) N-Formyl-L-glutamate <=> L-Glutamate. N-Formyl-L-glutamate + H2O <=> Formate + L-Glutamate (R00525, EC 3.5.1.68). Catalysed by N-formylglutamate deformylase: hutG (H7F36_06260).

## Reaction sequence 29
1) Pantothenate <=> D-4'-Phosphopantothenate. ATP + Pantothenate <=> ADP + D-4'-Phosphopantothenate (R03018, EC 2.7.1.33). Catalysed by type III pantothenate kinase: H7F36_08280.
2) D-4'-Phosphopantothenate <=> (R)-4'-Phosphopantothenoyl-L-cysteine. CTP + D-4'-Phosphopantothenate + L-Cysteine <=> CMP + Diphosphate + (R)-4'-Phosphopantothenoyl-L-cysteine (R04231, EC 6.3.2.5). Catalysed by phosphopantothenoylcysteine decarboxylase / phosphopantothenate---cysteine ligase: coaBC (H7F36_14025).
3) (R)-4'-Phosphopantothenoyl-L-cysteine <=> Pantetheine 4'-phosphate. (R)-4'-Phosphopantothenoyl-L-cysteine <=> Pantetheine 4'-phosphate + CO2 (R03269, EC 4.1.1.36). Catalysed by phosphopantothenoylcysteine decarboxylase / phosphopantothenate---cysteine ligase: coaBC.
4) Pantetheine 4'-phosphate <=> Dephospho-CoA. ATP + Pantetheine 4'-phosphate <=> Diphosphate + Dephospho-CoA (R03035, EC 2.7.7.3). Catalysed by pantetheine-phosphate adenylyltransferase: coaD (H7F36_01355).
5) Dephospho-CoA <=> CoA. ATP + Dephospho-CoA <=> ADP + CoA (R00130, EC 2.7.1.24). Catalysed by dephospho-CoA kinase: H7F36_10290.

## Reaction sequence 30 (genes listed for only part of it)
1) D-Glucose 1-phosphate <=> ADP-glucose. ATP + D-Glucose 1-phosphate <=> Diphosphate + ADP-glucose (R00948, EC 2.7.7.27). Catalysed by glucose-1-phosphate adenylyltransferase: glgC (H7F36_03900).
2) ADP-glucose <=> Amylose. ADP-glucose + Amylose <=> ADP + Amylose (R02421, EC 2.4.1.21). Catalysed by starch synthase: glgA (H7F36_03905).
3) Amylose <=> Starch (R02110, EC 2.4.1.18). Catalysed by 1,4-alpha-glucan branching enzyme: glgB (H7F36_03890), glgB (H7F36_09845).
4) Starch <=> Maltodextrin. Starch + n H2O <=> (n+1) Maltodextrin (R11261, EC 3.2.1.68). Catalysed by isoamylase: glgX (H7F36_03895), glgX (H7F36_16720).
5) Maltodextrin <=> 1-alpha-D-[(1->4)-alpha-D-Glucosyl](n-1)-alpha-D-glucopyranoside. Reaction R01824. No gene is listed for this step.
6) 1-alpha-D-[(1->4)-alpha-D-Glucosyl](n-1)-alpha-D-glucopyranoside <=> alpha,alpha-Trehalose. 1-alpha-D-[(1->4)-alpha-D-Glucosyl](n-1)-alpha-D-glucopyranoside + H2O <=> alpha,alpha-Trehalose + Maltodextrin (R11256, EC 3.2.1.141). Catalysed by maltooligosyltrehalose trehalohydrolase: treZ (H7F36_09865).

## Reaction sequence 31
1) GTP <=> (8S)-3',8-Cyclo-7,8-dihydroguanosine 5'-triphosphate. GTP + S-Adenosyl-L-methionine + Reduced acceptor <=> (8S)-3',8-Cyclo-7,8-dihydroguanosine 5'-triphosphate + 5'-Deoxyadenosine + L-Methionine + Acceptor (R09394, EC 4.1.99.22). Catalysed by GTP 3',8-cyclase: moaA (H7F36_15755).
2) (8S)-3',8-Cyclo-7,8-dihydroguanosine 5'-triphosphate <=> Precursor Z. (8S)-3',8-Cyclo-7,8-dihydroguanosine 5'-triphosphate + H2O <=> Precursor Z + Diphosphate (R11372, EC 4.6.1.17). Catalysed by cyclic pyranopterin monophosphate synthase: moaC (H7F36_04900).
3) Precursor Z <=> Molybdopterin. Precursor Z + 2 Thiocarboxy-[sulfur-carrier protein] <=> Molybdopterin + 2 Sulfur-carrier protein (R09395, EC 2.8.1.12). Catalysed by molybdopterin synthase catalytic subunit: H7F36_20940.
4) Molybdopterin <=> Adenylated molybdopterin. ATP + Molybdopterin <=> Diphosphate + Adenylated molybdopterin (R09726, EC 2.7.7.75). Catalysed by molybdopterin adenylyltransferase: mog (H7F36_13540).
5) Adenylated molybdopterin <=> Molybdoenzyme molybdenum cofactor. Adenylated molybdopterin + Molybdate <=> Molybdoenzyme molybdenum cofactor + AMP + H2O (R09735, EC 2.10.1.1). Catalysed by molybdopterin molybdotransferase: H7F36_15745, H7F36_20950.

## Reaction sequence 32
1) Uracil <=> (Z)-3-Ureidoacrylate peracid. Uracil + Reduced FMN + Oxygen <=> (Z)-3-Ureidoacrylate peracid + FMN (R09936, EC 1.14.99.46). Catalysed by pyrimidine oxygenase: rutA (H7F36_05905); flavin reductase: rutF (H7F36_05880).
2) (Z)-3-Ureidoacrylate peracid <=> (Z)-3-Peroxyaminoacrylate. (Z)-3-Ureidoacrylate peracid + H2O <=> (Z)-3-Peroxyaminoacrylate + Carbamate (R09947, EC 3.5.1.110). Catalysed by ureidoacrylate peracid hydrolase: rutB (H7F36_05900).
3) (Z)-3-Peroxyaminoacrylate <=> Aminoacrylate (R09982). Catalysed by aminoacrylate peracid reductase: rutC (H7F36_05895).
4) Aminoacrylate <=> 3-Oxopropanoate. Aminoacrylate + H2O <=> 3-Oxopropanoate + Ammonia (R09983, EC 3.5.1.-). Catalysed by aminoacrylate hydrolase: rutD (H7F36_05890).
5) 3-Oxopropanoate <=> 3-Hydroxypropanoate. 3-Hydroxypropanoate + NADP+ <=> 3-Oxopropanoate + NADPH + H+ (R09289, EC 1.1.1.-). Catalysed by 3-hydroxypropanoate dehydrogenase: H7F36_05885.

## Reaction sequence 33
1) IMP <=> N6-(1,2-Dicarboxyethyl)-AMP. GTP + IMP + L-Aspartate <=> GDP + Orthophosphate + N6-(1,2-Dicarboxyethyl)-AMP (R01135, EC 6.3.4.4). Catalysed by adenylosuccinate synthase: H7F36_20140.
2) N6-(1,2-Dicarboxyethyl)-AMP <=> AMP. N6-(1,2-Dicarboxyethyl)-AMP <=> Fumarate + AMP (R01083, EC 4.3.2.2). Catalysed by adenylosuccinate lyase: purB.
3) AMP <=> ADP. ATP + AMP <=> 2 ADP (R00127, EC 2.7.4.3). Catalysed by adenylate kinase: adk (H7F36_18580).
4) ADP <=> ATP. ATP + NDP <=> ADP + Nucleoside triphosphate (R00331, EC 2.7.4.6). Catalysed by nucleoside-diphosphate kinase: ndk.

## Reaction sequence 34
1) D-Ribulose 5-phosphate <=> D-Arabinose 5-phosphate. D-Arabinose 5-phosphate <=> D-Ribulose 5-phosphate (R01530, EC 5.3.1.13). Catalysed by arabinose-5-phosphate isomerase: H7F36_05515.
2) D-Arabinose 5-phosphate <=> 3-Deoxy-D-manno-octulosonate 8-phosphate. 3-Deoxy-D-manno-octulosonate 8-phosphate + Orthophosphate <=> Phosphoenolpyruvate + D-Arabinose 5-phosphate + H2O (R03254, EC 2.5.1.55). Catalysed by 2-dehydro-3-deoxyphosphooctonate aldolase (KDO 8-P synthase): kdsA (H7F36_14015).
3) 3-Deoxy-D-manno-octulosonate 8-phosphate <=> 3-Deoxy-D-manno-octulosonate. 3-Deoxy-D-manno-octulosonate 8-phosphate + H2O <=> 3-Deoxy-D-manno-octulosonate + Orthophosphate (R03350, EC 3.1.3.45). Catalysed by 3-deoxy-D-manno-octulosonate 8-phosphate phosphatase (KDO 8-P phosphatase): H7F36_05510.
4) 3-Deoxy-D-manno-octulosonate <=> CMP-3-deoxy-D-manno-octulosonate. CTP + 3-Deoxy-D-manno-octulosonate <=> Diphosphate + CMP-3-deoxy-D-manno-octulosonate (R03351, EC 2.7.7.38). Catalysed by 3-deoxy-manno-octulosonate cytidylyltransferase (CMP-KDO synthetase): kdsB (H7F36_18575).

## Reaction sequence 35
1) beta-D-Glucose 6-phosphate <=> D-Glucono-1,5-lactone 6-phosphate. Reaction R02736 (zwf), as in step 1 of reaction sequence 6.
2) D-Glucono-1,5-lactone 6-phosphate <=> 6-Phospho-D-gluconate. Reaction R02035 (H7F36_12535), as in step 2 of reaction sequence 6.
3) 6-Phospho-D-gluconate <=> 2-Dehydro-3-deoxy-6-phospho-D-gluconate. 6-Phospho-D-gluconate <=> 2-Dehydro-3-deoxy-6-phospho-D-gluconate + H2O (R02036, EC 4.2.1.12). Catalysed by phosphogluconate dehydratase: H7F36_12805.
4) 2-Dehydro-3-deoxy-6-phospho-D-gluconate <=> D-Glyceraldehyde 3-phosphate + Pyruvate (R05605, EC 4.1.2.14). Catalysed by 2-dehydro-3-deoxyphosphogluconate aldolase / (4S)-4-hydroxy-2-oxoglutarate aldolase: eda (H7F36_12810).

## Reaction sequence 36
1) Glycine + Lipoylprotein <=> [Protein]-S8-aminomethyldihydrolipoyllysine + CO2 (R03425, EC 1.4.4.2). Catalysed by glycine cleavage system P protein (glycine dehydrogenase): gcvP (H7F36_14695).
2) [Protein]-S8-aminomethyldihydrolipoyllysine + Tetrahydrofolate <=> Dihydrolipoylprotein + 5,10-Methylenetetrahydrofolate + Ammonia (R04125, EC 2.1.2.10). Catalysed by glycine cleavage system T protein (aminomethyltransferase): gcvT (H7F36_14705).
3) Dihydrolipoylprotein <=> Lipoylprotein. Dihydrolipoylprotein + NAD+ <=> Lipoylprotein + NADH + H+ (R03815, EC 1.8.1.4). Catalysed by dihydrolipoyl dehydrogenase: lpdA.
4) From the substrate of step 2: Glycine + Tetrahydrofolate <=> Ammonia + 5,10-Methylenetetrahydrofolate. Glycine + Tetrahydrofolate + NAD+ <=> 5,10-Methylenetetrahydrofolate + Ammonia + CO2 + NADH + H+ (R01221, EC 1.4.1.27). Catalysed by glycine cleavage system P protein (glycine dehydrogenase): gcvP; dihydrolipoyl dehydrogenase: lpdA; glycine cleavage system T protein (aminomethyltransferase): gcvT; glycine cleavage system H protein: gcvH (H7F36_14700).

## Reaction sequence 37
1) 3-Methyl-2-oxobutanoic acid + Acetyl-CoA <=> alpha-Isopropylmalate. alpha-Isopropylmalate + CoA <=> Acetyl-CoA + 3-Methyl-2-oxobutanoic acid + H2O (R01213, EC 2.3.3.13). Catalysed by 2-isopropylmalate synthase: leuA (H7F36_15860), H7F36_15865.
2) alpha-Isopropylmalate => (2R,3S)-3-Isopropylmalate. alpha-Isopropylmalate <=> 2-Isopropylmaleate + H2O (R03968, EC 4.2.1.33). Catalysed by 3-isopropylmalate/(R)-2-methylmalate dehydratase large subunit: H7F36_08630, H7F36_17400, leuC (H7F36_21660); 3-isopropylmalate/(R)-2-methylmalate dehydratase small subunit: H7F36_08635, H7F36_17395, leuD (H7F36_21665). Then: (2R,3S)-3-Isopropylmalate <=> 2-Isopropylmaleate + H2O (R04001, EC 4.2.1.33). Catalysed by 3-isopropylmalate/(R)-2-methylmalate dehydratase large subunit: H7F36_08630, H7F36_17400, leuC; 3-isopropylmalate/(R)-2-methylmalate dehydratase small subunit: H7F36_08635, H7F36_17395, leuD.
3) (2R,3S)-3-Isopropylmalate <=> 4-Methyl-2-oxopentanoate. (2R,3S)-3-Isopropylmalate + NAD+ <=> (2S)-2-Isopropyl-3-oxosuccinate + NADH + H+ (R04426, EC 1.1.1.85). Catalysed by 3-isopropylmalate dehydrogenase: leuB (H7F36_21670). Then: 4-Methyl-2-oxopentanoate + CO2 <=> (2S)-2-Isopropyl-3-oxosuccinate (R01652). Non-enzymatic.

## Reaction sequence 38 (genes listed for only part of it)
1) Acetyl-CoA <=> Malonyl-CoA. ATP + Acetyl-CoA + HCO3- <=> ADP + Orthophosphate + Malonyl-CoA (R00742, EC 6.4.1.2). Catalysed by acetyl-CoA carboxylase, biotin carboxylase subunit: accC (H7F36_09195), H7F36_14825; acetyl-CoA carboxylase carboxyl transferase subunit alpha: H7F36_19670; acetyl-CoA carboxylase carboxyl transferase subunit beta: H7F36_21705; acetyl-CoA carboxylase biotin carboxyl carrier protein: H7F36_09190, H7F36_14830; acetyl-CoA/propionyl-CoA/long-chain acyl-CoA carboxylase, biotin carboxylase, biotin carboxyl carrier protein: H7F36_13180.
2) Malonyl-CoA <=> Malonyl-[acyl-carrier protein]. Malonyl-CoA + Acyl-carrier protein <=> CoA + Malonyl-[acyl-carrier protein] (R01626, EC 2.3.1.39). Catalysed by [acyl-carrier-protein] S-malonyltransferase: fabD (H7F36_21820).
3) From the substrate of step 1: Acetyl-CoA <=> Acetyl-[acyl-carrier protein]. Reaction R01624. No gene is listed for this step.
4) Acetyl-[acyl-carrier protein] + Malonyl-[acyl-carrier protein] <=> Acetoacetyl-[acp]. Reaction R04355 (H7F36_06540, H7F36_05745, H7F36_18315, fabF), as in step 1 of reaction sequence 1.
- Alternative to steps 3-4: Acetyl-CoA + Malonyl-[acyl-carrier protein] <=> Acetoacetyl-[acp]. Acetyl-CoA + Malonyl-[acyl-carrier protein] <=> Acetoacetyl-[acp] + CoA + CO2 (R10707, EC 2.3.1.180). Catalysed by 3-oxoacyl-[acyl-carrier-protein] synthase III: H7F36_21825.

## Reaction sequence 39
1) D-Glucose 1-phosphate <=> dTDP-glucose. dTTP + D-Glucose 1-phosphate <=> Diphosphate + dTDP-glucose (R02328, EC 2.7.7.24). Catalysed by glucose-1-phosphate thymidylyltransferase: rfbA (H7F36_08355).
2) dTDP-glucose <=> dTDP-4-oxo-6-deoxy-D-glucose. dTDP-glucose <=> dTDP-4-oxo-6-deoxy-D-glucose + H2O (R06513, EC 4.2.1.46). Catalysed by dTDP-glucose 4,6-dehydratase: rfbB (H7F36_08345).
3) dTDP-4-oxo-6-deoxy-D-glucose <=> dTDP-4-dehydro-beta-L-rhamnose (R06514, EC 5.1.3.13). Catalysed by dTDP-4-dehydrorhamnose 3,5-epimerase: rfbC (H7F36_08365), rfbC (H7F36_08385).
4) dTDP-4-dehydro-beta-L-rhamnose <=> dTDP-L-rhamnose. dTDP-L-rhamnose + NADP+ <=> dTDP-4-dehydro-beta-L-rhamnose + NADPH + H+ (R02777, EC 1.1.1.133). Catalysed by dTDP-4-dehydrorhamnose reductase: rfbD (H7F36_08350).

## Reaction sequence 40
1) Octanoyl-[acp] <=> [Lipoyl-carrier protein E2]-N6-octanoyl-L-lysine. Octanoyl-[acp] + Lipoyl-carrier protein E2 <=> [Lipoyl-carrier protein E2]-N6-octanoyl-L-lysine + Acyl-carrier protein (R12427, EC 2.3.1.181). Catalysed by lipoyl(octanoyl) transferase: lipB (H7F36_07015).
2) [Lipoyl-carrier protein E2]-N6-octanoyl-L-lysine <=> Enzyme N6-(dihydrolipoyl)lysine. [Lipoyl-carrier protein E2]-N6-octanoyl-L-lysine + [Fe-S] cluster scaffold protein carrying a [4Fe-4S]2+ cluster + 2 S-Adenosyl-L-methionine + 2 Reduced [2Fe-2S] ferredoxin + 8 H+ <=> Enzyme N6-(dihydrolipoyl)lysine + [Fe-S] cluster scaffold protein + 2 Hydrogen sulfide + 4 Fe2+ + 2 L-Methionine + 2 5'-Deoxyadenosine + 2 Oxidized [2Fe-2S] ferredoxin (R12423, EC 2.8.1.8). Catalysed by lipoyl synthase: lipA (H7F36_07010).
3) From the substrate of step 1: Octanoyl-[acp] <=> [Glycine cleavage system H]-N6-octanoyl-L-lysine. Octanoyl-[acp] + Glycine cleavage system H <=> [Glycine cleavage system H]-N6-octanoyl-L-lysine + Acyl-carrier protein (R12428, EC 2.3.1.181). Catalysed by lipoyl(octanoyl) transferase: lipB.
4) [Glycine cleavage system H]-N6-octanoyl-L-lysine <=> Dihydrolipoylprotein. [Glycine cleavage system H]-N6-octanoyl-L-lysine + [Fe-S] cluster scaffold protein carrying a [4Fe-4S]2+ cluster + 2 S-Adenosyl-L-methionine + 2 Reduced [2Fe-2S] ferredoxin + 8 H+ <=> Dihydrolipoylprotein + [Fe-S] cluster scaffold protein + 2 Hydrogen sulfide + 4 Fe2+ + 2 L-Methionine + 2 5'-Deoxyadenosine + 2 Oxidized [2Fe-2S] ferredoxin (R12424, EC 2.8.1.8). Catalysed by lipoyl synthase: lipA.

## Reaction sequence 41
1) GMP <=> Guanosine. GMP + H2O <=> Guanosine + Orthophosphate (R01227, EC 3.1.3.5). Catalysed by 5'-nucleotidase: H7F36_09570; 5'/3'-nucleotidase: surE.
2) Guanosine <=> Guanine. Guanosine + Orthophosphate <=> Guanine + alpha-D-Ribose 1-phosphate (R02147, EC 2.4.2.1). Catalysed by purine-nucleoside/S-methyl-5'-thioadenosine phosphorylase / adenosine deaminase: pgeF; purine/pyrimidine-nucleoside phosphorylase: H7F36_11640.
3) Guanine <=> Xanthine. Guanine + H2O <=> Xanthine + Ammonia (R01676, EC 3.5.4.3). Catalysed by guanine deaminase: guaD (H7F36_11310).
4) Xanthine <=> Urate. Reaction R02103 (H7F36_10695, H7F36_10700, xdhA, xdhB, paoA), as in step 7 of reaction sequence 24.

## Reaction sequence 42
1) 1,6-Anhydro-N-acetyl-beta-muramate <=> N-Acetylmuramic acid 6-phosphate. ATP + 1,6-Anhydro-N-acetyl-beta-muramate + H2O <=> ADP + N-Acetylmuramic acid 6-phosphate (R12755, EC 2.7.1.170). Catalysed by anhydro-N-acetylmuramic acid kinase: H7F36_02155.
2) N-Acetylmuramic acid 6-phosphate <=> N-Acetylmuramate. N-Acetylmuramic acid 6-phosphate + H2O <=> N-Acetylmuramate + Orthophosphate (R11785, EC 3.1.3.105). Catalysed by N-acetyl-D-muramate 6-phosphate phosphatase: H7F36_12210.
3) N-Acetylmuramate <=> N-Acetylmuramic acid alpha-1-phosphate. N-Acetylmuramate + ATP <=> N-Acetylmuramic acid alpha-1-phosphate + ADP (R11024, EC 2.7.1.221). Catalysed by N-acetylmuramate 1-kinase: H7F36_05445.
4) N-Acetylmuramic acid alpha-1-phosphate <=> UDP-N-acetylmuramate. N-Acetylmuramic acid alpha-1-phosphate + UTP <=> UDP-N-acetylmuramate + Diphosphate (R11025, EC 2.7.7.99). Catalysed by N-acetyl-alpha-D-muramate 1-phosphate uridylyltransferase: H7F36_05340.

## Reaction sequence 43
1) 3-Phospho-D-glycerate <=> 3-Phosphonooxypyruvate. 3-Phospho-D-glycerate + NAD+ <=> 3-Phosphonooxypyruvate + NADH + H+ (R01513, EC 1.1.1.95). Catalysed by D-3-phosphoglycerate dehydrogenase / 2-oxoglutarate reductase: serA (H7F36_10430), H7F36_18600.
2) 3-Phosphonooxypyruvate <=> O-Phospho-L-serine. O-Phospho-L-serine + 2-Oxoglutarate <=> 3-Phosphonooxypyruvate + L-Glutamate (R04173, EC 2.6.1.52). Catalysed by phosphoserine aminotransferase: serC (H7F36_12185).
3) O-Phospho-L-serine <=> L-Serine. O-Phospho-L-serine + H2O <=> L-Serine + Orthophosphate (R00582, EC 3.1.3.3). Catalysed by phosphoserine phosphatase: serB (H7F36_18880).

## Reaction sequence 44
1) Chorismate <=> Prephenate (R01715, EC 5.4.99.5). Catalysed by chorismate mutase / prephenate dehydratase: pheA (H7F36_12180).
2) Prephenate <=> Phenylpyruvate. Prephenate <=> Phenylpyruvate + H2O + CO2 (R01373, EC 4.2.1.51, 4.2.1.91). Catalysed by cyclohexadienyl dehydratase: H7F36_02455; chorismate mutase / prephenate dehydratase: pheA.
3) Phenylpyruvate <=> L-Phenylalanine. L-Phenylalanine + 2-Oxoglutarate <=> Phenylpyruvate + L-Glutamate (R00694, EC 2.6.1.57, 2.6.1.9). Catalysed by histidinol-phosphate aminotransferase: H7F36_10105, H7F36_19015, H7F36_21380; aromatic-amino-acid transaminase: H7F36_20440.

## Reaction sequence 45
1) L-Glutamate <=> L-Glutamyl 5-phosphate. ATP + L-Glutamate <=> ADP + L-Glutamyl 5-phosphate (R00239, EC 2.7.2.11). Catalysed by glutamate 5-kinase: H7F36_10335.
2) L-Glutamyl 5-phosphate <=> L-Glutamate 5-semialdehyde. L-Glutamate 5-semialdehyde + Orthophosphate + NADP+ <=> L-Glutamyl 5-phosphate + NADPH + H+ (R03313, EC 1.2.1.41). Catalysed by glutamate-5-semialdehyde dehydrogenase: H7F36_03870.
3) L-Glutamate 5-semialdehyde <=> (S)-1-Pyrroline-5-carboxylate. L-Glutamate 5-semialdehyde <=> (S)-1-Pyrroline-5-carboxylate + H2O (R03314). Non-enzymatic.
4) (S)-1-Pyrroline-5-carboxylate <=> L-Proline. L-Proline + NADP+ <=> (S)-1-Pyrroline-5-carboxylate + NADPH + H+ (R01251, EC 1.5.1.2). Catalysed by pyrroline-5-carboxylate reductase: H7F36_07605.

## Reaction sequence 46
1) alpha-D-Glucose <=> alpha-D-Glucose 6-phosphate. Reaction R01786 (H7F36_09370), as in step 1 of reaction sequence 10.
2) alpha-D-Glucose 6-phosphate <=> D-Glucose 1-phosphate. D-Glucose 1-phosphate <=> alpha-D-Glucose 6-phosphate (R00959, EC 5.4.2.2). Catalysed by phosphoglucomutase: H7F36_16520.
3) D-Glucose 1-phosphate <=> UDP-glucose. UTP + D-Glucose 1-phosphate <=> Diphosphate + UDP-glucose (R00289, EC 2.7.7.9). Catalysed by UTP--glucose-1-phosphate uridylyltransferase: galU (H7F36_00305).

## Reaction sequence 47
1) Nitrate <=> Nitrite. Nitrite + Acceptor + H2O <=> Nitrate + Reduced acceptor (R00798, EC 1.7.99.-). Catalysed by assimilatory nitrate reductase catalytic subunit: H7F36_13620.
2) Nitrite <=> Ammonia. Ammonia + 3 NAD+ + 2 H2O <=> Nitrite + 3 NADH + 3 H+ (R00787, EC 1.7.1.15, 1.7.1.4). Catalysed by nitrite reductase (NADH) large subunit: nirB (H7F36_15185); nitrite reductase (NADH) small subunit: nirD (H7F36_15190); nitrite reductase [NAD(P)H] small subunit: nirD (H7F36_13625); nitrite reductase [NAD(P)H] large subunit: H7F36_13630. Alternatively: Ammonia + 3 NADP+ + 2 H2O <=> Nitrite + 3 NADPH + 3 H+ (R00789, EC 1.7.1.4). Catalysed by nitrite reductase [NAD(P)H] small subunit: nirD; nitrite reductase [NAD(P)H] large subunit: H7F36_13630.

## Reaction sequence 48
1) Phosphatidate <=> CDP-diacylglycerol. CTP + Phosphatidate <=> Diphosphate + CDP-diacylglycerol (R01799, EC 2.7.7.41). Catalysed by phosphatidate cytidylyltransferase: H7F36_09105, H7F36_18755.
2) CDP-diacylglycerol <=> Phosphatidylserine. CDP-diacylglycerol + L-Serine <=> CMP + Phosphatidylserine (R01800, EC 2.7.8.8). Catalysed by CDP-diacylglycerol---serine O-phosphatidyltransferase: H7F36_15100, pssA (H7F36_15855).
3) Phosphatidylserine <=> Phosphatidylethanolamine. Phosphatidylserine <=> Phosphatidylethanolamine + CO2 (R02055, EC 4.1.1.65). Catalysed by phosphatidylserine decarboxylase: psd (H7F36_12530).

## Reaction sequence 49
1) Carbamoyl phosphate + L-Ornithine <=> L-Citrulline. Carbamoyl phosphate + L-Ornithine <=> Orthophosphate + L-Citrulline (R01398, EC 2.1.3.3). Catalysed by ornithine carbamoyltransferase: argF (H7F36_21495).
2) L-Citrulline + L-Aspartate <=> N-(L-Arginino)succinate. ATP + L-Citrulline + L-Aspartate <=> AMP + Diphosphate + N-(L-Arginino)succinate (R01954, EC 6.3.4.5). Catalysed by argininosuccinate synthase: argG (H7F36_09565).
3) N-(L-Arginino)succinate <=> L-Arginine + Fumarate. N-(L-Arginino)succinate <=> Fumarate + L-Arginine (R01086, EC 4.3.2.1). Catalysed by argininosuccinate lyase: argH (H7F36_00030).

## Reaction sequence 50
1) D-Fructose 6-phosphate <=> D-Mannose 6-phosphate. D-Mannose 6-phosphate <=> D-Fructose 6-phosphate (R00772, EC 5.3.1.8). Catalysed by mannose-1-phosphate guanylyltransferase / mannose-6-phosphate isomerase: H7F36_08475, H7F36_21890.
2) D-Mannose 6-phosphate <=> D-Mannose 1-phosphate (R01818, EC 5.4.2.8). Catalysed by phosphomannomutase: H7F36_12705.
3) D-Mannose 1-phosphate <=> GDP-mannose. GTP + D-Mannose 1-phosphate <=> Diphosphate + GDP-mannose (R00885, EC 2.7.7.13). Catalysed by mannose-1-phosphate guanylyltransferase / mannose-6-phosphate isomerase: H7F36_08475, H7F36_21890.

## Reaction sequence 51
1) L-Serine <=> O-Acetyl-L-serine. L-Serine + Acetyl-CoA <=> O-Acetyl-L-serine + CoA (R00586, EC 2.3.1.30). Catalysed by serine O-acetyltransferase: H7F36_16335.
2) O-Acetyl-L-serine + Hydrogen sulfide <=> L-Cysteine. O-Acetyl-L-serine + Hydrogen sulfide <=> L-Cysteine + Acetate (R00897, EC 2.5.1.47). Catalysed by cysteine synthase: cysK (H7F36_08890).

## Reaction sequence 52
1) L-Glutamate <=> gamma-L-Glutamyl-L-cysteine. ATP + L-Glutamate + L-Cysteine <=> ADP + Orthophosphate + gamma-L-Glutamyl-L-cysteine (R00894, EC 6.3.2.2). Catalysed by glutamate---cysteine ligase: gshA (H7F36_03865), gshA (H7F36_13085); glutamate---cysteine ligase / carboxylate-amine ligase: H7F36_03385.
2) gamma-L-Glutamyl-L-cysteine <=> Glutathione. ATP + gamma-L-Glutamyl-L-cysteine + Glycine <=> ADP + Orthophosphate + Glutathione (R00497, EC 6.3.2.3). Catalysed by glutathione synthase: gshB (H7F36_03840).

## Reaction sequence 53
1) L-Proline <=> (S)-1-Pyrroline-5-carboxylate. L-Proline + Quinone <=> (S)-1-Pyrroline-5-carboxylate + Hydroquinone (R01253, EC 1.5.5.2). Catalysed by RHH-type transcriptional regulator, proline utilization regulon repressor / proline dehydrogenase / delta 1-pyrroline-5-carboxylate dehydrogenase: putA (H7F36_11805).
2) (S)-1-Pyrroline-5-carboxylate <=> L-Glutamate 5-semialdehyde. L-Glutamate 5-semialdehyde <=> (S)-1-Pyrroline-5-carboxylate + H2O (R03314). Non-enzymatic.
3) L-Glutamate 5-semialdehyde <=> L-Glutamate. L-Glutamate 5-semialdehyde + NADP+ + H2O <=> L-Glutamate + NADPH + H+ (R13148, EC 1.2.1.88). Catalysed by RHH-type transcriptional regulator, proline utilization regulon repressor / proline dehydrogenase / delta 1-pyrroline-5-carboxylate dehydrogenase: putA.

## Reaction sequence 54
1) GDP-mannose <=> GDP-4-dehydro-6-deoxy-D-mannose. GDP-mannose <=> GDP-4-dehydro-6-deoxy-D-mannose + H2O (R00888, EC 4.2.1.47). Catalysed by GDPmannose 4,6-dehydratase: gmd (H7F36_08435), gmd (H7F36_21900).
2) GDP-4-dehydro-6-deoxy-D-mannose <=> GDP-L-fucose. GDP-L-fucose + NADP+ <=> GDP-4-dehydro-6-deoxy-D-mannose + NADPH + H+ (R05692, EC 1.1.1.271). Catalysed by GDP-L-fucose synthase: H7F36_08455, H7F36_21895.

## Reaction sequence 55
1) Uroporphyrinogen III <=> Precorrin 2. 2 S-Adenosyl-L-methionine + Uroporphyrinogen III <=> 2 S-Adenosyl-L-homocysteine + Precorrin 2 (R03194, EC 2.1.1.107). Catalysed by uroporphyrin-III C-methyltransferase: cobA (H7F36_13610); uroporphyrin-III C-methyltransferase: H7F36_21950.
2) Precorrin 2 <=> Precorrin 3A. S-Adenosyl-L-methionine + Precorrin 2 <=> S-Adenosyl-L-homocysteine + Precorrin 3A + H+ (R03948, EC 2.1.1.130). Catalysed by precorrin-2/cobalt-factor-2 C20-methyltransferase: H7F36_00125.
3) Precorrin 3A <=> Precorrin 3B. Precorrin 3A + Oxygen + NADH + H+ <=> Precorrin 3B + NAD+ + H2O (R05217, EC 1.14.13.83). Catalysed by precorrin-3B synthase: H7F36_00115.
4) Precorrin 3B <=> Precorrin 4. S-Adenosyl-L-methionine + Precorrin 3B <=> S-Adenosyl-L-homocysteine + Precorrin 4 (R05180, EC 2.1.1.131). Catalysed by precorrin-3B C17-methyltransferase / cobalt-factor III methyltransferase: cobJ (H7F36_00130).
5) Precorrin 4 <=> Precorrin 5. S-Adenosyl-L-methionine + Precorrin 4 <=> S-Adenosyl-L-homocysteine + Precorrin 5 (R05181, EC 2.1.1.133). Catalysed by precorrin-4/cobalt-precorrin-4 C11-methyltransferase: cobM (H7F36_00150).
6) Precorrin 5 <=> Precorrin 6X. Precorrin 6X + Acetate + S-Adenosyl-L-homocysteine <=> Precorrin 5 + S-Adenosyl-L-methionine + H2O (R05219, EC 2.1.1.152). Catalysed by precorrin-6A synthase: H7F36_00160.
7) Precorrin 6X <=> Precorrin 6Y. Precorrin 6Y + NADP+ <=> Precorrin 6X + NADPH + H+ (R05150, EC 1.3.1.54). Catalysed by precorrin-6A/cobalt-precorrin-6A reductase: H7F36_00135.
8) Precorrin 6Y <=> Precorrin 8X. 2 S-Adenosyl-L-methionine + Precorrin 6Y <=> 2 S-Adenosyl-L-homocysteine + Precorrin 8X + CO2 (R05149, EC 2.1.1.132). Catalysed by precorrin-6B C5,15-methyltransferase / cobalt-precorrin-6B C5,C15-methyltransferase: cbiE (H7F36_00140).
9) Precorrin 8X <=> Hydrogenobyrinate (R05177, EC 5.4.99.61). Catalysed by precorrin-8X/cobalt-precorrin-8 methylmutase: H7F36_00120.
10) Hydrogenobyrinate <=> Hydrogenobyrinate a,c diamide. Hydrogenobyrinate + 2 L-Glutamine + 2 ATP + 2 H2O <=> Hydrogenobyrinate a,c diamide + 2 Orthophosphate + 2 L-Glutamate + 2 ADP (R05224, EC 6.3.5.9). Catalysed by cobyrinic acid a,c-diamide synthase: H7F36_00080.
11) Hydrogenobyrinate a,c diamide <=> Cob(II)yrinate a,c diamide. Hydrogenobyrinate a,c diamide + Cobalt ion + ATP + H2O <=> Cob(II)yrinate a,c diamide + Orthophosphate + ADP + H+ (R05227, EC 6.6.1.2). Catalysed by cobaltochelatase CobN: cobN (H7F36_00095).

## Reaction sequence 56 (genes listed for only part of it)
1) Uroporphyrinogen III <=> Precorrin 2. Reaction R03194 (cobA, H7F36_21950), as in step 1 of reaction sequence 55.
2) Precorrin 2 <=> Sirohydrochlorin. Reaction R03947. No gene is listed for this step.
3) Sirohydrochlorin <=> Cobalt-sirohydrochlorin. Sirohydrochlorin + Cobalt ion <=> Cobalt-sirohydrochlorin + 2 H+ (R05807, EC 4.99.1.3). Catalysed by sirohydrochlorin cobaltochelatase: H7F36_18100.
4) Cobalt-sirohydrochlorin <=> Cobalt-factor III. Cobalt-sirohydrochlorin + S-Adenosyl-L-methionine <=> Cobalt-factor III + S-Adenosyl-L-homocysteine (R05808, EC 2.1.1.151). Catalysed by precorrin-2/cobalt-factor-2 C20-methyltransferase: H7F36_00125.
5) Cobalt-factor III <=> Cobalt-precorrin 4. S-Adenosyl-L-methionine + Cobalt-factor III + Reduced acceptor <=> S-Adenosyl-L-homocysteine + Cobalt-precorrin 4 + Acceptor (R11580, EC 2.1.1.272). Catalysed by precorrin-3B C17-methyltransferase / cobalt-factor III methyltransferase: cobJ.
6) Cobalt-precorrin 4 <=> Cobalt-precorrin 5A. Cobalt-precorrin 4 + S-Adenosyl-L-methionine <=> Cobalt-precorrin 5A + S-Adenosyl-L-homocysteine (R05810, EC 2.1.1.271). Catalysed by precorrin-4/cobalt-precorrin-4 C11-methyltransferase: cobM.
7) Cobalt-precorrin 5A <=> Cobalt-precorrin 5B. Cobalt-precorrin 5A + H2O <=> Cobalt-precorrin 5B + Acetaldehyde (R07772, EC 3.7.1.12). Catalysed by cobalt-precorrin 5A hydrolase: H7F36_00145.
8) Cobalt-precorrin 5B <=> Cobalt-precorrin 6. Reaction R07773. No gene is listed for this step.
9) Cobalt-precorrin 6 <=> Cobalt-dihydro-precorrin 6. Cobalt-precorrin 6 + NADH + H+ <=> Cobalt-dihydro-precorrin 6 + NAD+ (R05812, EC 1.3.1.106). Catalysed by precorrin-6A/cobalt-precorrin-6A reductase: H7F36_00135.
10) Cobalt-dihydro-precorrin 6 <=> Cobalt-precorrin 7. Cobalt-dihydro-precorrin 6 + S-Adenosyl-L-methionine <=> Cobalt-precorrin 7 + S-Adenosyl-L-homocysteine + CO2 (R07774, EC 2.1.1.196). Catalysed by precorrin-6B C5,15-methyltransferase / cobalt-precorrin-6B C5,C15-methyltransferase: cbiE.
11) Cobalt-precorrin 7 <=> Cobalt-precorrin 8. Cobalt-precorrin 7 + S-Adenosyl-L-methionine <=> Cobalt-precorrin 8 + S-Adenosyl-L-homocysteine (R07775, EC 2.1.1.289). Catalysed by precorrin-6B C5,15-methyltransferase / cobalt-precorrin-6B C5,C15-methyltransferase: cbiE.
12) Cobalt-precorrin 8 <=> Cobyrinate (R05814, EC 5.4.99.60). Catalysed by precorrin-8X/cobalt-precorrin-8 methylmutase: H7F36_00120.
13) Cobyrinate <=> Cob(II)yrinate a,c diamide. Cobyrinate + 2 L-Glutamine + 2 ATP + 2 H2O <=> Cob(II)yrinate a,c diamide + 2 L-Glutamate + 2 ADP + 2 Orthophosphate (R05815, EC 6.3.5.11). Catalysed by cobyrinic acid a,c-diamide synthase: H7F36_00080.

## Reaction sequence 57 (genes listed for only part of it)
1) Acetyl-CoA <=> Pyruvate. Reaction R01196. No gene is listed for this step.

Name of this pathway: Metabolic pathways - Variovorax sp. PAMC28562
KEGG pathway vax01100
